Zeatin biosynthesis in Shewanella oneidensis MR-1
Subsystem of Luo2022 - iLJ1162-genome-scale metabolic network Shewanella oneidensis MR-1 (matthew169169/aivc), a genome-scale metabolic model of Shewanella oneidensis MR-1. It holds 3 reactions and 1 gene.
The model file names no subsystems; reactions are grouped by the subsystem or pathway that their identifiers have in BiGG, VMH, KEGG or MetaCyc, so a group may be only a fragment of its pathway.

1. 2-Isopentenyl-diphosphate:ATP delta2-isopentenyltransferase (rxn07841_c0), EC 2.5.1.-, 2.5.1.112
   ATP + DMAPP -> PPi + H+ + Isopentenyl-ATP  (cytosol)
   Genes: G_SO_1198 [SO_1198]

2. 2-Isopentenyl-diphosphate:ADP delta2-isopentenyltransferase (rxn07842_c0), EC 2.5.1.-, 2.5.1.112
   ADP + DMAPP -> PPi + H+ + Isopentenyl-ADP  (cytosol)
   Genes: G_SO_1198 [SO_1198]

3. 2_Isopentenyl_diphosphate_ADP_delta2_isopentenyltransferase_c0 (reversible) (rxn07842_c0_REV), EC 2.5.1.-, 2.5.1.112
   PPi + H+ + Isopentenyl-ADP -> ADP + DMAPP  (cytosol)
   Genes: G_SO_1198 [SO_1198]